SRR9274671.asm1 (Gibbons-Lab/2021_microbiome_course_data): Tyrosine, Tryptophan, and Phenylalanine Metabolism
Organism: an organism or community that the file does not name
22 reactions and 24 genes.
The model file names no subsystems; reactions are grouped by the subsystem or pathway that their identifiers have in BiGG, VMH, KEGG or MetaCyc, so a group may be only a fragment of its pathway.

1. 3-deoxy-D-arabino-heptulosonate 7-phosphate synthetase, EC 2.5.1.54
   D-Erythrose 4-phosphate + H2O + Phosphoenolpyruvate => 2-Dehydro-3-deoxy-D-arabino-heptonate 7-phosphate + Phosphate  (cytosol)
   Genes: k141_40_39 or k141_40_40

2. 3-dehydroquinate synthase, EC 4.2.3.4
   2-Dehydro-3-deoxy-D-arabino-heptonate 7-phosphate => 3-Dehydroquinate + Phosphate  (cytosol)
   Genes: k141_58_58

3. 3-dehydroquinate dehydratase, irreversible, EC 4.2.1.10
   3-Dehydroquinate => 3-Dehydroshikimate + H2O  (cytosol)
   Genes: k141_17_39 or k141_58_58 or k141_58_59

4. Shikimate dehydrogenase, EC 1.1.1.25, 1.1.1.282
   3-Dehydroshikimate + H+ + Nicotinamide adenine dinucleotide phosphate - reduced <=> Nicotinamide adenine dinucleotide phosphate + Shikimate  (cytosol)
   Genes: k141_28_69 or k141_58_58

5. Shikimate kinase, EC 2.7.1.71
   ATP + Shikimate => ADP + H+ + Shikimate 5-phosphate  (cytosol)
   Genes: k141_58_58

6. 3-phosphoshikimate 1-carboxyvinyltransferase, EC 2.5.1.19
   Phosphoenolpyruvate + Shikimate 5-phosphate <=> 5-O-(1-Carboxyvinyl)-3-phosphoshikimate + Phosphate  (cytosol)
   Genes: k141_44_15 or k141_58_58

7. Chorismate synthase, EC 4.2.3.5
   5-O-(1-Carboxyvinyl)-3-phosphoshikimate => Chorismate + Phosphate  (cytosol)
   Genes: k141_58_57

8. Anthranilate synthase, EC 4.1.3.27
   Chorismate + L-Glutamine => Anthranilate + L-Glutamate + H+ + Pyruvate  (cytosol)
   Genes: k141_28_53 or k141_32_146 or (k141_28_53 and k141_32_146) or (k141_28_53 and k141_35_20)

9. Anthranilate phosphoribosyltransferase, EC 2.4.2.18
   Anthranilate + 5-Phospho-alpha-D-ribose 1-diphosphate => Diphosphate + N-(5-Phospho-D-ribosyl)anthranilate  (cytosol)
   Genes: k141_28_53 or k141_32_146 or k141_35_20

10. Phosphoribosylanthranilate isomerase (irreversible), EC 5.3.1.24
   N-(5-Phospho-D-ribosyl)anthranilate => 1-(2-Carboxyphenylamino)-1-deoxy-D-ribulose 5-phosphate  (cytosol)
   Genes: k141_35_152

11. Indole-3-glycerol-phosphate synthase, EC 4.1.1.48
   1-(2-Carboxyphenylamino)-1-deoxy-D-ribulose 5-phosphate + H+ => C'-(3-Indolyl)-glycerol 3-phosphate + CO2 + H2O  (cytosol)
   Genes: k141_28_122 or k141_32_146

12. Tryptophan synthase (indoleglycerol phosphate), EC 4.2.1.20
   C'-(3-Indolyl)-glycerol 3-phosphate + L-Serine => Glyceraldehyde 3-phosphate + H2O + L-Tryptophan  (cytosol)
   Genes: k141_28_121 or k141_28_122 or (k141_28_121 and k141_28_122)

13. Tryptophan synthase (indoleglycerol phosphate), EC 4.1.2.8, 4.2.1.20
   C'-(3-Indolyl)-glycerol 3-phosphate => Glyceraldehyde 3-phosphate + Indole  (cytosol)
   Genes: k141_28_121 or k141_28_122 or (k141_28_121 and k141_28_122)

14. Tryptophan synthase (indole), EC 4.2.1.122, 4.2.1.20
   Indole + L-Serine => H2O + L-Tryptophan  (cytosol)
   Genes: k141_28_122 or (k141_28_121 and k141_28_122)

15. Phenylalanine transaminase, EC 2.6.1.1, 2.6.1.5, 2.6.1.57, 2.6.1.9
   2-Oxoglutarate + L-Phenylalanine <=> L-Glutamate + Phenylpyruvate  (cytosol)
   Genes: k141_15_103 or k141_17_5 or k141_28_173 or k141_28_77 or k141_32_188 or k141_44_184

16. Tyrosine transaminase, EC 2.6.1.1, 2.6.1.5, 2.6.1.57, 2.6.1.9
   2-Oxoglutarate + L-Tyrosine <=> 3-(4-Hydroxyphenyl)pyruvate + L-Glutamate  (cytosol)
   Genes: k141_15_103 or k141_17_5 or k141_28_173 or k141_28_77 or k141_32_188

17. Tyrosine transaminase  irreversible, EC 2.6.1.1, 2.6.1.5, 2.6.1.57, 2.6.1.9
   3-(4-Hydroxyphenyl)pyruvate + L-Glutamate => 2-Oxoglutarate + L-Tyrosine  (cytosol)
   Genes: k141_17_5 or k141_44_184

18. Chorismate mutase, EC 5.4.99.5
   Chorismate => Prephenate  (cytosol)
   Genes: k141_18_26

19. Prephenate dehydrogenase, EC 1.3.1.12
   Nicotinamide adenine dinucleotide + Prephenate => 3-(4-Hydroxyphenyl)pyruvate + CO2 + Nicotinamide adenine dinucleotide - reduced  (cytosol)
   Genes: k141_18_26 or k141_35_59

20. Prephenate dehydratase, EC 4.2.1.51, 4.2.1.91
   H+ + Prephenate => CO2 + H2O + Phenylpyruvate  (cytosol)
   Genes: k141_35_60

21. Indole 3 pyruvate decarboxylase, EC 4.1.1.43, 4.1.1.74
   H+ + Indolepyruvate <=> CO2 + Indole 3 acetaldehyde  (cytosol)

22. Aldehyde dehydrogenase  indole 3 acetaldehyde  NADP, EC 1.2.1.5
   H2O + Indole 3 acetaldehyde + Nicotinamide adenine dinucleotide phosphate => 2 H+ + Indole 3 acetate + Nicotinamide adenine dinucleotide phosphate - reduced  (cytosol)
   Genes: k141_44_165

Genes: k141_44_165, k141_28_53, k141_32_146, k141_35_20, k141_18_26, k141_58_57, k141_40_39, k141_40_40, k141_58_58, k141_17_39, k141_58_59, k141_28_122, k141_15_103, k141_17_5, k141_28_173, k141_28_77, k141_32_188, k141_44_184, k141_35_59, k141_35_60, k141_35_152, k141_44_15, k141_28_69, k141_28_121